378_genome (pavan-kumar-s/community_modelling): L-isoleucine biosynthesis I (from threonine)
Organism: an organism or community that the file does not name
23 reactions and 7 genes.

- L-Serine => Pyruvate + NH3 in the cytosol. L-serine ammonia-lyase (EC 4.3.1.17, 4.2.1.13), encoded by NODE_1_2071813_2072760.
- 2 Pyruvate + H+ => CO2 + ALCTT in the cytosol. pyruvate:pyruvate acetaldehydetransferase (decarboxylating) (EC 2.2.1.6, 4.1.3.18), encoded by NODE_1_2196092_2194413.
- ALCTT + TPP <=> Pyruvate + 2-Hydroxyethyl-ThPP in the cytosol. 2-Acetolactate pyruvate-lyase (carboxylating) (EC 2.2.1.6, 4.1.3.18), encoded by NODE_1_2196092_2194413.
- Pyruvate + H+ + TPP => CO2 + 2-Hydroxyethyl-ThPP in the cytosol. pyruvate:thiamin diphosphate acetaldehydetransferase (decarboxylating) (EC 2.2.1.6, 4.1.3.18), encoded by NODE_1_2196092_2194413.
- 2-Hydroxyethyl-ThPP + 2-Oxobutyrate <=> TPP + 2-Aceto-2-hydroxybutanoate in the cytosol. (S)-2-Aceto-2-hydroxybutanoate pyruvate-lyase (carboxylating) (EC 2.2.1.6, 4.1.3.18), encoded by NODE_1_2196092_2194413.
- TPP + (2S)-2-hydroxy-2-methyl-3-oxobutanoate <=> Pyruvate + 2-Hydroxyethyl-ThPP in the cytosol. (S)-2-Acetolactate pyruvate-lyase (carboxylating) (EC 2.2.1.6, 4.1.3.18), encoded by NODE_1_2196092_2194413.
- Pyruvate + H+ + 2-Oxobutyrate => CO2 + 2-Aceto-2-hydroxybutanoate in the cytosol. pyruvate:2-oxobutanoate acetaldehydetransferase (decarboxylating) (EC 2.2.1.6, 4.1.3.18), encoded by NODE_1_2196092_2194413.
- 2-Aceto-2-hydroxybutanoate <=> (R)-3-Hydroxy-3-methyl-2-oxopentanoate in the cytosol. (S)-2-Aceto-2-hydroxybutanoate:NADP+ oxidoreductase (isomerizing) (EC 1.1.1.86, 1.1.1.89), no gene assigned.
- NADP + 2,3-Dihydroxy-3-methylvalerate <=> H+ + NADPH + (R)-3-Hydroxy-3-methyl-2-oxopentanoate in the cytosol. (R)-2,3-Dihydroxy-3-methylpentanoate:NADP+ oxidoreductase (isomerizing) (EC 1.1.1.86, 1.1.1.89), no gene assigned.
- H+ + NADPH + 2-Aceto-2-hydroxybutanoate <=> NADP + 2,3-Dihydroxy-3-methylvalerate in the cytosol. ketol-acid reductoisomerase (2-Acetolactate) (EC 1.1.1.86, 1.1.1.89), no gene assigned.
- 2,3-Dihydroxy-3-methylvalerate => H2O + 3MOP in the cytosol. (R)-2,3-Dihydroxy-3-methylpentanoate hydro-lyase (EC 4.2.1.9), encoded by NODE_1_2197955_2196147 or NODE_3_61205_62917.
- 2-Oxoglutarate + L-Isoleucine <=> L-Glutamate + 3MOP in the cytosol. L-Isoleucine:2-oxoglutarate aminotransferase (EC 2.6.1.6, 2.6.1.42), encoded by NODE_1_1061718_1062914 or NODE_1_21632_22612.
- 2-Oxoglutarate + L-Leucine <=> L-Glutamate + 4MOP in the cytosol. L-Leucine:2-oxoglutarate aminotransferase (EC 2.6.1.6, 2.6.1.42), encoded by NODE_1_1061718_1062914 or NODE_1_21632_22612.
- 2-Oxoglutarate + L-Valine <=> L-Glutamate + 3-Methyl-2-oxobutanoate in the cytosol. L-Valine:2-oxoglutarate aminotransferase (EC 2.6.1.6, 2.6.1.42), encoded by NODE_1_1061718_1062914 or NODE_1_21632_22612.
- 2,3-Dihydroxy-3-methylvalerate => H2O + (R)-2-Oxo-3-methylpentanoate in the cytosol. dihydroxy-acid dehydratase (2,3-dihydroxy-3-methylpentanoate) (EC 4.2.1.9), encoded by NODE_1_2197955_2196147 or NODE_3_61205_62917.
- 2 Pyruvate + H+ => CO2 + (2S)-2-hydroxy-2-methyl-3-oxobutanoate in the cytosol. pyruvate:pyruvate acetaldehydetransferase (decarboxylating) (EC 2.2.1.6, 4.1.3.18), encoded by NODE_1_2196092_2194413.
- NADP + (2R)-2,3-dihydroxy-3-methylbutanoate <=> H+ + NADPH + (2S)-2-hydroxy-2-methyl-3-oxobutanoate in the cytosol. (R)-2,3-Dihydroxy-3-methylbutanoate:NADP+ oxidoreductase (isomerizing) (EC 1.1.1.86, 1.1.1.89), no gene assigned.
- (2S)-2-hydroxy-2-methyl-3-oxobutanoate <=> 2-Oxo-3-hydroxyisovalerate in the cytosol. (S)-2-Acetolactate methylmutase (EC 1.1.1.86, 1.1.1.89), no gene assigned.
- NADP + 2,3-Dihydroxy-isovalerate <=> H+ + NADPH + 2-Oxo-3-hydroxyisovalerate in the cytosol. (R)-2,3-Dihydroxy-3-methylbutanoate:NADP+ oxidoreductase (isomerizing) (EC 1.1.1.86, 1.1.1.89), no gene assigned.
- ALCTT + H+ + NADPH => NADP + 2,3-Dihydroxy-isovalerate in the cytosol. 2,3-Dihydroxy-3-methylbutanoate:NADP+ oxidoreductase (isomerizing) (EC 1.1.1.86, 1.1.1.89), no gene assigned.
- 2,3-Dihydroxy-isovalerate => H2O + 3-Methyl-2-oxobutanoate in the cytosol. 2,3-Dihydroxy-3-methylbutanoate hydro-lyase (EC 4.2.1.9), encoded by NODE_1_2197955_2196147 or NODE_3_61205_62917.
- L-Threonine => NH3 + 2-Oxobutyrate in the cytosol. L-threonine ammonia-lyase (2-oxobutanoate-forming) (EC 4.3.1.19, 4.2.1.16), encoded by NODE_1_2071819_2073000.
- (2R)-2,3-dihydroxy-3-methylbutanoate => H2O + 3-Methyl-2-oxobutanoate in the cytosol. (R)-2,3-Dihydroxy-3-methylbutanoate hydro-lyase (EC 4.2.1.9), encoded by NODE_1_2197955_2196147 or NODE_3_61205_62917.

Genes: NODE_1_2196092_2194413, NODE_1_2071813_2072760, NODE_1_2071819_2073000, NODE_1_1061718_1062914, NODE_1_21632_22612, NODE_1_2197955_2196147, NODE_3_61205_62917